Pathway: Nucleotide metabolism - Plasmodium brasilianum
KEGG pathway pbrs01232
Organism: Plasmodium brasilianum (Eukaryotes > Protists > Alveolates > Apicomplexans)
Projected from a reference pathway through KEGG orthologs, so not all of it need apply to this organism.
Class: Pathway map

Deoxyribonucleotide biosynthesis, ADP/GDP/CDP/UDP => dATP/dGTP/dCTP/dUTP (module M00053, complete in this genome)
Step 1: ADP => dADP. dADP + Thioredoxin disulfide + H2O <=> Thioredoxin + ADP (R02017, EC 1.17.4.1). Catalysed by ribonucleoside-diphosphate reductase subunit M1: MKS88_004868 (92372955); ribonucleoside-diphosphate reductase subunit M2: MKS88_002361 (92370449), MKS88_005163 (92373250).
Step 2: dADP <=> dATP. ATP + dADP <=> ADP + dATP (R01137, EC 2.7.4.6). Catalysed by nucleoside-diphosphate kinase: MKS88_003534 (92371621), MKS88_003909 (92371996).
Step 3: New starting compound: GDP => dGDP. dGDP + Thioredoxin disulfide + H2O <=> GDP + Thioredoxin (R02019, EC 1.17.4.1). Catalysed by ribonucleoside-diphosphate reductase subunit M1: MKS88_004868; ribonucleoside-diphosphate reductase subunit M2: MKS88_002361, MKS88_005163.
Step 4: dGDP <=> dGTP. ATP + dGDP <=> ADP + dGTP (R01857, EC 2.7.4.6). Catalysed by nucleoside-diphosphate kinase: MKS88_003534, MKS88_003909.
Step 5: New starting compound: CDP => dCDP. dCDP + Thioredoxin disulfide + H2O <=> Thioredoxin + CDP (R02024, EC 1.17.4.1). Catalysed by ribonucleoside-diphosphate reductase subunit M1: MKS88_004868; ribonucleoside-diphosphate reductase subunit M2: MKS88_002361, MKS88_005163.
Step 6: dCDP <=> dCTP. ATP + dCDP <=> ADP + dCTP (R02326, EC 2.7.4.6). Catalysed by nucleoside-diphosphate kinase: MKS88_003534, MKS88_003909.
Step 7: New starting compound: UDP <=> dUDP. dUDP + Thioredoxin disulfide + H2O <=> Thioredoxin + UDP (R02018, EC 1.17.4.1). Catalysed by ribonucleoside-diphosphate reductase subunit M1: MKS88_004868; ribonucleoside-diphosphate reductase subunit M2: MKS88_002361, MKS88_005163.
Step 8: dUDP <=> dUTP. ATP + dUDP <=> ADP + dUTP (R02331, EC 2.7.4.6). Catalysed by nucleoside-diphosphate kinase: MKS88_003534, MKS88_003909.

Pyrimidine deoxyribonucleotide biosynthesis, UDP => dTTP (module M00938, complete in this genome)
Step 1: UDP <=> dUDP. Reaction R02018 (MKS88_004868, MKS88_002361, MKS88_005163), as in step 7 of module M00053.
Step 2: dUDP <=> dUTP. Reaction R02331 (MKS88_003534, MKS88_003909), as in step 8 of module M00053.
Step 3: dUTP => dUMP. dUTP + H2O <=> dUMP + Diphosphate (R02100, EC 3.6.1.23). Catalysed by dUTP diphosphatase: MKS88_002872 (92370960).
Step 4: dUMP => dTMP. dUMP + 5,10-Methylenetetrahydrofolate <=> Dihydrofolate + dTMP (R02101, EC 2.1.1.45). Catalysed by dihydrofolate reductase / thymidylate synthase: MKS88_001481 (92369569).
Step 5: dTMP => dTDP. ATP + dTMP <=> ADP + dTDP (R02094, EC 2.7.4.9). Catalysed by dTMP kinase: MKS88_005886 (92373973).
Step 6: dTDP <=> dTTP. ATP + dTDP <=> ADP + dTTP (R02093, EC 2.7.4.6). Catalysed by nucleoside-diphosphate kinase: MKS88_003534, MKS88_003909.

Guanine ribonucleotide biosynthesis, IMP => GDP,GTP (module M00050, complete in this genome)
Step 1: IMP => Xanthosine 5'-phosphate. IMP + NAD+ + H2O <=> Xanthosine 5'-phosphate + NADH + H+ (R01130, EC 1.1.1.205). Catalysed by IMP dehydrogenase: MKS88_001993 (92370081).
Step 2: Xanthosine 5'-phosphate => GMP. ATP + Xanthosine 5'-phosphate + Ammonia <=> AMP + Diphosphate + GMP (R01230, EC 6.3.5.2). Catalysed by GMP synthase (glutamine-hydrolysing): MKS88_002330 (92370418). Alternatively: ATP + Xanthosine 5'-phosphate + L-Glutamine + H2O <=> AMP + Diphosphate + GMP + L-Glutamate (R01231, EC 6.3.5.2). Catalysed by GMP synthase (glutamine-hydrolysing): MKS88_002330.
Step 3: GMP <=> GDP. ATP + GMP <=> ADP + GDP (R00332, EC 2.7.4.8). Catalysed by guanylate kinase: MKS88_002075 (92370163).
Step 4: GDP <=> GTP. ATP + GDP <=> ADP + GTP (R00330, EC 2.7.4.6). Catalysed by nucleoside-diphosphate kinase: MKS88_003534, MKS88_003909.

Pyrimidine ribonucleotide biosynthesis, UMP => UDP/UTP,CDP/CTP (module M00052, complete in this genome)
Step 1: UMP <=> UDP. ATP + UMP <=> ADP + UDP (R00158, EC 2.7.4.14). Catalysed by UMP-CMP kinase: MKS88_000653 (92368743).
Step 2: UDP <=> UTP. ATP + UDP <=> ADP + UTP (R00156, EC 2.7.4.6). Catalysed by nucleoside-diphosphate kinase: MKS88_003534, MKS88_003909.
Step 3: UTP => CTP. ATP + UTP + Ammonia <=> ADP + Orthophosphate + CTP (R00571, EC 6.3.4.2). Catalysed by CTP synthase: MKS88_005116 (92373203). Alternatively: ATP + UTP + L-Glutamine + H2O <=> ADP + Orthophosphate + CTP + L-Glutamate (R00573, EC 6.3.4.2). Catalysed by CTP synthase: MKS88_005116.
Step 4: CTP <=> CDP. ATP + CDP <=> ADP + CTP (R00570, EC 2.7.4.6). Catalysed by nucleoside-diphosphate kinase: MKS88_003534, MKS88_003909.

Adenine ribonucleotide biosynthesis, IMP => ADP,ATP (module M00049, complete in this genome)
Step 1: IMP => N6-(1,2-Dicarboxyethyl)-AMP. GTP + IMP + L-Aspartate <=> GDP + Orthophosphate + N6-(1,2-Dicarboxyethyl)-AMP (R01135, EC 6.3.4.4). Catalysed by adenylosuccinate synthase: MKS88_003647 (92371734).
Step 2: N6-(1,2-Dicarboxyethyl)-AMP => AMP. N6-(1,2-Dicarboxyethyl)-AMP <=> Fumarate + AMP (R01083, EC 4.3.2.2). Catalysed by adenylosuccinate lyase: MKS88_001191 (92369280).
Step 3: AMP <=> ADP. ATP + AMP <=> 2 ADP (R00127, EC 2.7.4.3). Catalysed by adenylate kinase: MKS88_001410 (92369498), MKS88_001450 (92369538), MKS88_002292 (92370380); adenylate kinase: MKS88_000657 (92368747).
Step 4: ADP <=> ATP. ATP + NDP <=> ADP + Nucleoside triphosphate (R00331, EC 2.7.4.6). Catalysed by nucleoside-diphosphate kinase: MKS88_003534, MKS88_003909.

Further reactions
- AMP => IMP. AMP + H2O <=> IMP + Ammonia (R00181, EC 3.5.4.6). Catalysed by AMP deaminase: MKS88_004274 (92372361).
- IMP => Inosine. IMP + H2O <=> Inosine + Orthophosphate (R01126, EC 3.1.3.99, 3.1.3.-). Catalysed by IMP and pyridine-specific 5'-nucleotidase: MKS88_004801 (92372888).
- Adenosine => Inosine. Adenosine + H2O <=> Inosine + Ammonia (R01560, EC 3.5.4.4). Catalysed by adenosine deaminase: MKS88_003357 (92371444).
- Hypoxanthine => IMP. IMP + Diphosphate <=> Hypoxanthine + 5-Phospho-alpha-D-ribose 1-diphosphate (R01132, EC 2.4.2.8). Catalysed by hypoxanthine phosphoribosyltransferase: MKS88_002328 (92370416).
- Guanine => GMP. GMP + Diphosphate <=> Guanine + 5-Phospho-alpha-D-ribose 1-diphosphate (R01229, EC 2.4.2.8). Catalysed by hypoxanthine phosphoribosyltransferase: MKS88_002328.
- dGMP <=> dGDP. ATP + dGMP <=> ADP + dGDP (R02090, EC 2.7.4.8). Catalysed by guanylate kinase: MKS88_002075.
- Uridine <=> Uracil. Uridine + Orthophosphate <=> Uracil + alpha-D-Ribose 1-phosphate (R01876, EC 2.4.2.3). Catalysed by uridine phosphorylase: MKS88_003260 (92371347).
- CMP <=> CDP. ATP + CMP <=> ADP + CDP (R00512, EC 2.7.4.14). Catalysed by UMP-CMP kinase: MKS88_000653.
- dUMP => dUDP. ATP + dUMP <=> ADP + dUDP (R02098, EC 2.7.4.9). Catalysed by dTMP kinase: MKS88_005886.
- dCMP <=> dCDP. ATP + dCMP <=> ADP + dCDP (R01665, EC 2.7.4.14). Catalysed by UMP-CMP kinase: MKS88_000653.
- Xanthine => Xanthosine 5'-phosphate. Xanthosine 5'-phosphate + Diphosphate <=> Xanthine + 5-Phospho-alpha-D-ribose 1-diphosphate (R02142, EC 2.4.2.8). Catalysed by hypoxanthine phosphoribosyltransferase: MKS88_002328.
- XTP => Xanthosine 5'-phosphate. XTP + H2O <=> Xanthosine 5'-phosphate + Diphosphate (R02720, EC 3.6.1.66). Catalysed by XTP/dITP diphosphohydrolase: MKS88_000984 (92369074).
- dIDP <=> dITP. ATP + dIDP <=> ADP + dITP (R03530, EC 2.7.4.6). Catalysed by nucleoside-diphosphate kinase: MKS88_003534, MKS88_003909.
- dITP => 2'-Deoxyinosine 5'-phosphate. dITP + H2O <=> 2'-Deoxyinosine 5'-phosphate + Diphosphate (R03531, EC 3.6.1.66). Catalysed by XTP/dITP diphosphohydrolase: MKS88_000984.
- IDP <=> ITP. ATP + IDP <=> ADP + ITP (R00722, EC 2.7.4.6). Catalysed by nucleoside-diphosphate kinase: MKS88_003534, MKS88_003909.
- dAMP <=> dADP. ATP + dAMP <=> ADP + dADP (R01547, EC 2.7.4.3). Catalysed by adenylate kinase: MKS88_001410, MKS88_001450, MKS88_002292; adenylate kinase: MKS88_000657.
- Deoxyadenosine => Deoxyinosine. Deoxyadenosine + H2O <=> Deoxyinosine + Ammonia (R02556, EC 3.5.4.4). Catalysed by adenosine deaminase: MKS88_003357.

Modules complete in this genome
- Adenine ribonucleotide biosynthesis, IMP => ADP,ATP (M00049)
- Guanine ribonucleotide biosynthesis, IMP => GDP,GTP (M00050)
- Pyrimidine ribonucleotide biosynthesis, UMP => UDP/UTP,CDP/CTP (M00052)
- Deoxyribonucleotide biosynthesis, ADP/GDP/CDP/UDP => dATP/dGTP/dCTP/dUTP (M00053)
- Pyrimidine deoxyribonucleotide biosynthesis, UDP => dTTP (M00938)
